One subsystem of Phenylobacterium-zucineum (paromita98/RECONSTRUCTION-OF-GENOME-SCALE-METABOLIC-MODEL), a genome-scale metabolic model of Phenylobacterium zucineum: 37 reactions and 1 gene.

- H+ + L-Tyrosine -> CO2 + Tyramine in the cytosol. L-tyrosine carboxy-lyase (tyramine-forming) (EC 4.1.1.28, 4.1.1.25), encoded by NC_011144_1_765950_764532. KEGG R00736; MetaNetX MNXR104990.
- H2O + O2 + Tyramine -> H2O2 + NH3 + 4-Hydroxyphenylacetaldehyde in the cytosol. Tyramine:oxygen oxidoreductase(deaminating)(flavin-containing) (EC 1.4.3.4, 1.4.3.9), no gene assigned. KEGG R02382; MetaNetX MNXR104996.
- NAD + Tyrosol <-> H+ + NADH + 4-Hydroxyphenylacetaldehyde in the cytosol. 4-Hydroxyphenylethanol:NAD+ oxidoreductase (EC 1.1.1.1), no gene assigned. KEGG R04304; MetaNetX MNXR108795.
- NAD + Ethanol <-> H+ + NADH + Acetaldehyde in the cytosol. Ethanol:NAD+ oxidoreductase (EC 1.1.1.1), no gene assigned. KEGG R00754; MetaNetX MNXR95725.
- NAD + Glycerol <-> H+ + NADH + D-Glyceraldehyde in the cytosol. Glycerol:NAD+ oxidoreductase (EC 1.1.1.1), no gene assigned. KEGG R01036; MetaNetX MNXR95709.
- H+ + L-Dopa -> CO2 + Dopamine in the cytosol. 3,4-Dihydroxy-L-phenylalanine carboxy-lyase (EC 4.1.1.28, 4.1.1.25), encoded by NC_011144_1_765950_764532. KEGG R02080; MetaNetX MNXR107302.
- H2O + O2 + Dopamine -> H2O2 + NH3 + Protocatechuatealdehyde in the cytosol. 4-(2-Aminoethyl)-1,2-benzenediol:oxygen oxidoreductase(deaminating)(flavin-containing) (EC 1.4.3.4, 1.4.3.9), no gene assigned. KEGG R04300; MetaNetX MNXR94989.
- NAD + Retinol <-> H+ + NADH + Retinal in the cytosol. Retinol:NAD+ oxidoreductase (EC 1.1.1.1), no gene assigned. KEGG R02124; MetaNetX MNXR103439.
- H2O + O2 + Tryptamine -> H2O2 + NH3 + Indoleacetaldehyde in the cytosol. Tryptamine:oxygen oxidoreductase(deaminating)(flavin-containing) (EC 1.4.3.4, 1.4.3.9), no gene assigned. KEGG R02173; MetaNetX MNXR104952.
- H+ + NADH + Propanal <-> NAD + Optal in the cytosol. Propane-1,3-diol:NAD+ 1-oxidoreductase (EC 1.1.1.1), no gene assigned. KEGG R02377; MetaNetX MNXR95727.
- H2O + O2 + Aminoacetone -> H2O2 + NH3 + 2-Oxopropanal in the cytosol. Aminoacetone:oxygen oxidoreductase(deaminating)(flavin-containing) (EC 1.4.3.4, 1.4.3.9), no gene assigned. KEGG R02529; MetaNetX MNXR95149.
- H2O + O2 + Arterenol -> H2O2 + NH3 + 3,4-Dihydroxymandelaldehyde in the cytosol. 4-[(1R)-2-Amino-1-hydroxyethyl]-1,2-benzenediol:oxygen oxidoreductase(deaminating)(flavin-containing) (EC 1.4.3.4, 1.4.3.9), no gene assigned. KEGG R02532; MetaNetX MNXR94988.
- NAD + 3,4-Dihydroxyphenylethyleneglycol <-> H+ + NADH + 3,4-Dihydroxymandelaldehyde in the cytosol. 3,4-Dihydroxyphenylethyleneglycol:NAD+ oxidoreductase (EC 1.1.1.1), no gene assigned. KEGG R04880; MetaNetX MNXR94833.
- NAD + 2-phenylethanol <-> H+ + NADH + alpha-Tolualdehyde in the cytosol. Phenylethylalcohol:NAD+ oxidoreductase (EC 1.1.1.1), no gene assigned. KEGG R02611; MetaNetX MNXR95722.
- H2O + O2 + Phenethylamine -> H2O2 + NH3 + alpha-Tolualdehyde in the cytosol. Phenethylamine:oxygen oxidoreductase (deaminating) (EC 1.4.3.4, 1.4.3.9), no gene assigned. KEGG R02613; MetaNetX MNXR102461.
- H2O + O2 + Serotonin -> H2O2 + NH3 + 5-Hydroxyindoleacetaldehyde in the cytosol. 5-Hydroxytryptamine:oxygen oxidoreductase(deaminating)(flavin-containing) (EC 1.4.3.4, 1.4.3.9), no gene assigned. KEGG R02908; MetaNetX MNXR95082.
- H2O + O2 + L-Adrenaline -> H2O2 + 3,4-Dihydroxymandelaldehyde + Methanamine in the cytosol. 4-[(1R)-1-Hydroxy-2-(methylamino)ethyl]-1,2-benzenediol:oxygen oxidoreductase(deaminating)(flavin-containing) (EC 1.4.3.4, 1.4.3.9), no gene assigned. KEGG R02919; MetaNetX MNXR107825.
- H2O + O2 + N-Acetylputrescine -> H2O2 + NH3 + N4-Acetylaminobutanal in the cytosol. N-Acetylputrescine:oxygen oxidoreductase(deaminating)(flavin-containing) (EC 1.4.3.4, 1.4.3.9), no gene assigned. KEGG R04025; MetaNetX MNXR95900.
- H2O + O2 + 3-Methylhistamine -> H2O2 + NH3 + Methylimidazoleacetaldehyde in the cytosol. N-Methylhistamine:oxygen oxidoreductase (deaminating) (copper-containing) (EC 1.4.3.4, 1.4.3.9), no gene assigned. KEGG R04674; MetaNetX MNXR109037.
- NAD + 5beta-Cholestane-3alpha,7alpha,26-triol <-> H+ + NADH + 3alpha,7alpha-Dihydroxy-5beta-cholestan-26-al in the cytosol. rxn03282 (EC 1.1.1.1), no gene assigned. KEGG R04805; MetaNetX MNXR109129.
- H2O + O2 + 3-Methoxytyramine -> H2O2 + NH3 + 3-Methoxy-4-hydroxyphenylacetaldehyde in the cytosol. 3-Methoxytyramine:oxygen oxidoreductase (deaminating) (copper-containing) (EC 1.4.3.4, 1.4.3.9), no gene assigned. KEGG R04890; MetaNetX MNXR94931.
- H2O + O2 + L-Normetanephrine -> H2O2 + NH3 + 3-Methoxy-4-hydroxyphenylglycolaldehyde in the cytosol. L-Normetanephrine:oxygen oxidoreductase (deaminating) (copper-containing) (EC 1.4.3.4, 1.4.3.9), no gene assigned. KEGG R04893; MetaNetX MNXR109198.
- H2O + O2 + L-Metanephrine -> H2O2 + Methanamine + 3-Methoxy-4-hydroxyphenylglycolaldehyde in the cytosol. L-Metanephrine:oxygen oxidoreductase (deaminating) (flavin-containing) (EC 1.4.3.4, 1.4.3.9), no gene assigned. KEGG R04894; MetaNetX MNXR109199.
- O2 + 3-Hydroxykynurenamine -> H2O2 + NH3 + Quinoline-4,8-diol in the cytosol. 3-Hydroxykynurenamine:oxygen oxidoreductase(deaminating)(flavin-containing) (EC 1.4.3.4, 1.4.3.9), no gene assigned. KEGG R04907; MetaNetX MNXR94907.
- O2 + 5-Hydroxykynurenamine -> H2O2 + NH3 + Quinoline-4,6-diol in the cytosol. 5-Hydroxykynurenamine:oxygen oxidoreductase(deaminating)(flavin-containing) (EC 1.4.3.4, 1.4.3.9), no gene assigned.
- NAD + Isoamyl alcohol <-> H+ + NADH + 3-Methylbutanal in the cytosol. 3-Methylbutanol:NAD(P) oxidoreductase (EC 1.1.1.1), no gene assigned. MetaNetX MNXR95720.
- NAD + 1-Naphthalenemethanol <-> H+ + NADH + 1-Naphthaldehyde in the cytosol. 1-hydroxymethylnaphthalene:NAD+ oxidoreductase (EC 1.1.1.1), no gene assigned. KEGG R06917; MetaNetX MNXR110642.
- NAD + (2-Naphthyl)methanol <-> H+ + NADH + 2-Naphthaldehyde in the cytosol. (2-naphthyl)methanol:NAD+ oxidoreductase (EC 1.1.1.1), no gene assigned. KEGG R06927; MetaNetX MNXR110652.
- H+ + NADH + Chloral hydrate -> H2O + NAD + Trichloroethanol in the cytosol. Trichloroethanol:NAD+ oxidoreductase (EC 1.1.1.1), no gene assigned. KEGG R07105; MetaNetX MNXR110813.
- H+ + NADH + Aldophosphamide <-> NAD + Alcophosphamide in the cytosol. alcophosphamide:NAD+ oxidoreductase (EC 1.1.1.1), no gene assigned. KEGG R08281; MetaNetX MNXR111836.
- NAD + 2-Phenyl-1,3-propanediol monocarbamate <-> H+ + NADH + 3-Carbamoyl-2-phenylpropionaldehyde in the cytosol. 2-phenyl-1,3-propanediol monocarbamate:NAD+ oxidoreductase (EC 1.1.1.1), no gene assigned. KEGG R08306; MetaNetX MNXR111858.
- NAD + 4-Hydroxy-5-phenyltetrahydro-1,3-oxazin-2-one <-> H+ + NADH + 5-Phenyl-1,3-oxazinane-2,4-dione in the cytosol. 4-hydroxy-5-phenyltetrahydro-1,3-oxazin-2-one:NAD+ oxidoreductase (EC 1.1.1.1), no gene assigned. KEGG R08310; MetaNetX MNXR111862.
- H2O + O2 + Didemethylcitalopram -> H2O2 + NH3 + Citalopram aldehyde in the cytosol. didemethylcitalopram:oxygen oxidoreductase(deaminating)(flavin-containing) (EC 1.4.3.4, 1.4.3.9), no gene assigned. KEGG R08348; MetaNetX MNXR97217.
- H2O + O2 + Citalopram -> H2O2 + Citalopram aldehyde + (CH3)2NH in the cytosol. Citalopram:oxygen oxidoreductase(deaminating)(flavin-containing) (EC 1.4.3.4, 1.4.3.9), no gene assigned. KEGG R08346; MetaNetX MNXR111897.
- H2O + O2 + Demethylcitalopram -> H2O2 + Methanamine + Citalopram aldehyde in the cytosol. Demethylcitalopram:oxygen oxidoreductase(deaminating)(flavin-containing) (EC 1.4.3.4, 1.4.3.9), no gene assigned. KEGG R08347; MetaNetX MNXR111898.
- NAD + trans-3-Chloro-2-propene-1-ol <-> H+ + NADH + 3-Chloroallyl aldehyde in the cytosol. trans-3-Chloro-2-propene-1-ol:NAD+ oxidoreductase (EC 1.1.1.1), no gene assigned. KEGG R05233; MetaNetX MNXR109409.
- NAD + cis-3-Chloro-2-propene-1-ol <-> H+ + NADH + cis-3-Chloroallyl aldehyde in the cytosol. cis-3-Chloro-2-propene-1-ol:NAD+ oxidoreductase (EC 1.1.1.1), no gene assigned. KEGG R05234; MetaNetX MNXR109410.

Subsystem: salidroside biosynthesis